AGORA2 Staphylococcus aureus M1244: Propanoate metabolism
Organism: Staphylococcus aureus M1244
5 reactions and 7 genes.

1. Acetoacetyl Coenzyme A:Acetate Coa-Transferase, EC 6.2.1.16
   Acetoacetate + ATP + Coenzyme A -> Acetoacetyl-CoA + AMP + Diphosphate  (cytosol)
   Genes: (WWE_RS04805 or WWE_RS05075 or WWE_RS11460) and unknown gene
   Rhea 16120; KEGG R01357; MetaNetX MNXR95136

2. 2-Oxobutanoate formate lyase, EC 2.3.1.54
   2-Oxobutanoate + Coenzyme A -> Formate + Propanoyl-CoA  (cytosol)
   Genes: WWE_RS05035
   MetaNetX MNXR3938

3. Phosphate acetyltransferase, EC 2.3.1.8
   hydrogenphosphate + Propanoyl-CoA -> Coenzyme A + Propanoyl phosphate  (cytosol)
   Genes: WWE_RS11525
   MetaNetX MNXR4501

4. Propionate kinase, EC 2.7.2.1
   ADP + Propanoyl phosphate <-> ATP + Propionate  (cytosol)
   Genes: WWE_RS17245
   MetaNetX MNXR4375

5. Acetate Coenzyme A Ligase (ADP-Forming), EC 6.2.1.13
   ATP + Coenzyme A + Propionate -> ADP + hydrogenphosphate + Propanoyl-CoA  (cytosol)
   Genes: unknown gene and WWE_RS17355
   MetaNetX MNXR95221

Genes: WWE_RS04805, WWE_RS05075, WWE_RS11460, WWE_RS17355, WWE_RS05035, WWE_RS17245, WWE_RS11525